mycobactin biosynthesis in an organism or community that the file does not name
Subsystem of GCA_001025215.1 (dienerlab/2026_strain_course), a genome-scale metabolic model of an organism or community that the file does not name. It holds 5 reactions and 5 genes.

1. Malonyl-CoA:[acyl-carrier-protein] S-malonyltransferase, EC 2.3.1.85, 2.3.1.86
   Malonyl-CoA + ACP -> CoA + Malonyl-acyl-carrierprotein-  (cytosol)
   Genes: AP012330_1_1550 or AP012330_1_258 or AP012330_1_813 or AP012330_1_875 or AP012330_1_995
   KEGG R01626; MetaNetX MNXR101421

2. myristate-[acyl-carrier-protein] ligase, EC 6.2.1.20
   ATP + ACP + Myristic acid -> PPi + H+ + AMP + Myristoyl-ACP  (cytosol)
   Genes: AP012330_1_1550
   MetaNetX MNXR117985

3. laurate-[acyl-carrier-protein] ligase, EC 6.2.1.20
   ATP + ACP + ddca -> PPi + H+ + AMP + Dodecanoyl-ACP  (cytosol)
   Genes: AP012330_1_1550
   MetaNetX MNXR117984

4. acyl-[acyl-carrier-protein] synthetase  (n-C10:0), EC 6.2.1.20
   ATP + ACP + Decanoate -> PPi + H+ + AMP + Decanoyl-ACP  (cytosol)
   Genes: AP012330_1_1550

5. acyl-[acyl-carrier-protein] synthetase  (n-C8:0), EC 6.2.1.20
   ATP + ACP + octanoate -> PPi + H+ + AMP + Octanoyl-ACP  (cytosol)
   Genes: AP012330_1_1550
   MetaNetX MNXR121825